ecModel_batch (SysBioChalmers/EnzymeConstrained_humanModels): Steroid metabolism (part 1 of 2)
Organism: Homo sapiens
254 reactions and 103 genes.

1. HMR_1926
   cholesterol-STAR → cholesterol + STAR  (mitochondria)

2. (arm)
   cholesterol + H+ + NADPH + O2 → pmet_HMR_1927  (mitochondria)
   Genes: COQ6 or CYP2E1 or CYP4V2

3. (No1)
   1.177e-05 prot_Q9Y2Z9 [extracellular] + pmet_HMR_1927 [mitochondria] → 22beta-hydroxycholesterol [mitochondria] + H2O [mitochondria] + NADP+ [mitochondria]
   Genes: COQ6

4. (No1)
   22beta-hydroxycholesterol [mitochondria] + H+ [mitochondria] + NADPH [mitochondria] + O2 [mitochondria] + 0.00017361 prot_P05108 [extracellular] → 20alpha,22beta dihydroxycholesterol [mitochondria] + H2O [mitochondria] + NADP+ [mitochondria]
   Genes: CYP11A1

5. (No1)
   20alpha,22beta dihydroxycholesterol [mitochondria] + H+ [mitochondria] + NADPH [mitochondria] + O2 [mitochondria] + 0.00017361 prot_P05108 [extracellular] → 2 H2O [mitochondria] + isocaproic-aldehyde [mitochondria] + NADP+ [mitochondria] + pregnenolone [mitochondria]
   Genes: CYP11A1

6. (No2)
   1.177e-05 prot_P05181 [extracellular] + pmet_HMR_1927 [mitochondria] → 22beta-hydroxycholesterol [mitochondria] + H2O [mitochondria] + NADP+ [mitochondria]
   Genes: CYP2E1

7. (No3)
   pmet_HMR_1927 [mitochondria] + 1.177e-05 prot_Q6ZWL3 [extracellular] → 22beta-hydroxycholesterol [mitochondria] + H2O [mitochondria] + NADP+ [mitochondria]
   Genes: CYP4V2

8. (No1)
   cholesterol [mitochondria] + H+ [mitochondria] + NADPH [mitochondria] + 2 O2 [mitochondria] + 0.00066613 prot_P05108 [extracellular] → 2 H2O [mitochondria] + isocaproic-aldehyde [mitochondria] + NADP+ [mitochondria] + pregnenolone [mitochondria]
   Genes: CYP11A1

9. ESTR2r, EC 6.2.1.2
   16alpha-hydroxyestrone + H+ + NADH → estriol + NAD+  (endoplasmic reticulum)

10. (arm)
   estriol + UDP-glucuronate → pmet_HMR_7984  (endoplasmic reticulum)
   Genes: UGT2B28 or UGT2B4 or UGT1A1 or ENSG00000242366 or UGT1A10

11. (No1)
   1.9399e-07 prot_Q9BY64 [extracellular] + pmet_HMR_7984 [endoplasmic reticulum] → 16-glucuronide-estriol [endoplasmic reticulum] + UDP [endoplasmic reticulum]
   Genes: UGT2B28

12. (No2)
   1.9399e-07 prot_P06133 [extracellular] + pmet_HMR_7984 [endoplasmic reticulum] → 16-glucuronide-estriol [endoplasmic reticulum] + UDP [endoplasmic reticulum]
   Genes: UGT2B4

13. (No3)
   1.9399e-07 prot_P22309 [extracellular] + pmet_HMR_7984 [endoplasmic reticulum] → 16-glucuronide-estriol [endoplasmic reticulum] + UDP [endoplasmic reticulum]
   Genes: UGT1A1

14. (No4)
   1.9399e-07 prot_Q9HAW9 [extracellular] + pmet_HMR_7984 [endoplasmic reticulum] → 16-glucuronide-estriol [endoplasmic reticulum] + UDP [endoplasmic reticulum]
   Genes: ENSG00000242366

15. (No5)
   1.9399e-07 prot_Q9HAW8 [extracellular] + pmet_HMR_7984 [endoplasmic reticulum] → 16-glucuronide-estriol [endoplasmic reticulum] + UDP [endoplasmic reticulum]
   Genes: UGT1A10

16. (No1)
   3alpha,7alpha,12alpha-trihydroxy-5beta-cholest-24-enoyl-CoA [mitochondria] + H2O [mitochondria] + 3.858e-09 prot_Q08426 [extracellular] + 3.858e-09 prot_P09110 [extracellular] + 3.858e-09 prot_P51659 [extracellular] → (24R,25R)3alpha,7alpha,12alpha,24-tetrahydroxy-5beta-cholestanoyl-CoA [mitochondria]
   Genes: ACAA1 and EHHADH and HSD17B4

17. (No1)
   (24R,25R)3alpha,7alpha,12alpha,24-tetrahydroxy-5beta-cholestanoyl-CoA [mitochondria] + NAD+ [mitochondria] + 1.5288e-07 prot_P40939 [extracellular] + 1.5288e-07 prot_Q16836 [extracellular] + 1.5288e-07 prot_Q99714 [extracellular] → 3alpha,7alpha,12alpha-trihydroxy-5beta-24-oxocholestanoyl-CoA [mitochondria] + H+ [mitochondria] + NADH [mitochondria]
   Genes: HSD17B10 and HADHA and HADH

18. (reversible) (No1)
   3alpha,7alpha,12alpha-trihydroxy-5beta-24-oxocholestanoyl-CoA [mitochondria] + H+ [mitochondria] + NADH [mitochondria] + 5.4466e-07 prot_P40939 [extracellular] + 5.4466e-07 prot_Q16836 [extracellular] + 5.4466e-07 prot_Q99714 [extracellular] → (24R,25R)3alpha,7alpha,12alpha,24-tetrahydroxy-5beta-cholestanoyl-CoA [mitochondria] + NAD+ [mitochondria]
   Genes: HSD17B10 and HADHA and HADH

19. (No1)
   H+ [cytosol] + NADPH [cytosol] + O2 [cytosol] + pregnenolone [cytosol] + 6.9444e-05 prot_P08686 [extracellular] → 21-hydroxypregnenolone [cytosol] + H2O [cytosol] + NADP+ [cytosol]
   Genes: ENSG00000198457

20. (No1)
   17alpha-hydroxypregnenolone [cytosol] + H+ [cytosol] + NADPH [cytosol] + O2 [cytosol] + 6.9444e-05 prot_P08686 [extracellular] → 17alpha,21-dihydroxypregnenolone [cytosol] + H2O [cytosol] + NADP+ [cytosol]
   Genes: ENSG00000198457

21. (No1)
   cortisol [cytosol] + H2O [cytosol] + NADP+ [cytosol] + 6.9444e-05 prot_P08686 [extracellular] → 21-deoxycortisol [cytosol] + H+ [cytosol] + NADPH [cytosol] + O2 [cytosol]
   Genes: ENSG00000198457

22. (No1)
   21-deoxycortisol [cytosol] + H2O [cytosol] + NADP+ [cytosol] + 2.1701e-06 prot_P05093 [extracellular] → 11beta-hydroxyprogesterone [cytosol] + H+ [cytosol] + NADPH [cytosol] + O2 [cytosol]
   Genes: CYP17A1

23. (No1)
   11beta-hydroxyprogesterone [cytosol] + H+ [cytosol] + NADPH [cytosol] + O2 [cytosol] + 6.9444e-05 prot_P08686 [extracellular] → corticosterone [cytosol] + H2O [cytosol] + NADP+ [cytosol]
   Genes: ENSG00000198457

24. (arm)
   bilirubin + 2 UDP-glucuronate → pmet_HMR_4766  (endoplasmic reticulum)
   Genes: UGT2B10 or UGT2A3 or UGT2B28 or UGT3A1 or UGT2B4 or UGT1A6 or UGT3A2 or UGT2B7 or UGT2A1 or UGT2B15 or UGT2B17 or UGT2B11 or UGT1A5 or UGT1A9 or UGT1A1 or ENSG00000242366 or UGT1A10 or UGT1A3 or UGT1A7 or UGT1A4

25. (No1)
   1.9399e-07 prot_P36537 [extracellular] + pmet_HMR_4766 [endoplasmic reticulum] → bilirubin-bisglucuronoside [endoplasmic reticulum] + 2 UDP [endoplasmic reticulum]
   Genes: UGT2B10

26. (No2)
   1.9399e-07 prot_Q6UWM9 [extracellular] + pmet_HMR_4766 [endoplasmic reticulum] → bilirubin-bisglucuronoside [endoplasmic reticulum] + 2 UDP [endoplasmic reticulum]
   Genes: UGT2A3

27. (No3)
   1.9399e-07 prot_Q9BY64 [extracellular] + pmet_HMR_4766 [endoplasmic reticulum] → bilirubin-bisglucuronoside [endoplasmic reticulum] + 2 UDP [endoplasmic reticulum]
   Genes: UGT2B28

28. (No4)
   1.9399e-07 prot_Q6NUS8 [extracellular] + pmet_HMR_4766 [endoplasmic reticulum] → bilirubin-bisglucuronoside [endoplasmic reticulum] + 2 UDP [endoplasmic reticulum]
   Genes: UGT3A1

29. (No5)
   1.9399e-07 prot_P06133 [extracellular] + pmet_HMR_4766 [endoplasmic reticulum] → bilirubin-bisglucuronoside [endoplasmic reticulum] + 2 UDP [endoplasmic reticulum]
   Genes: UGT2B4

30. (No6)
   1.9399e-07 prot_P19224 [extracellular] + pmet_HMR_4766 [endoplasmic reticulum] → bilirubin-bisglucuronoside [endoplasmic reticulum] + 2 UDP [endoplasmic reticulum]
   Genes: UGT1A6

31. (No7)
   1.9399e-07 prot_Q3SY77 [extracellular] + pmet_HMR_4766 [endoplasmic reticulum] → bilirubin-bisglucuronoside [endoplasmic reticulum] + 2 UDP [endoplasmic reticulum]
   Genes: UGT3A2

32. (No8)
   1.9399e-07 prot_P16662 [extracellular] + pmet_HMR_4766 [endoplasmic reticulum] → bilirubin-bisglucuronoside [endoplasmic reticulum] + 2 UDP [endoplasmic reticulum]
   Genes: UGT2B7

33. (No9)
   1.9399e-07 prot_Q9Y4X1 [extracellular] + pmet_HMR_4766 [endoplasmic reticulum] → bilirubin-bisglucuronoside [endoplasmic reticulum] + 2 UDP [endoplasmic reticulum]
   Genes: UGT2A1

34. (No10)
   1.9399e-07 prot_P54855 [extracellular] + pmet_HMR_4766 [endoplasmic reticulum] → bilirubin-bisglucuronoside [endoplasmic reticulum] + 2 UDP [endoplasmic reticulum]
   Genes: UGT2B15

35. (No11)
   1.9399e-07 prot_O75795 [extracellular] + pmet_HMR_4766 [endoplasmic reticulum] → bilirubin-bisglucuronoside [endoplasmic reticulum] + 2 UDP [endoplasmic reticulum]
   Genes: UGT2B17

36. (No12)
   1.9399e-07 prot_O75310 [extracellular] + pmet_HMR_4766 [endoplasmic reticulum] → bilirubin-bisglucuronoside [endoplasmic reticulum] + 2 UDP [endoplasmic reticulum]
   Genes: UGT2B11

37. (No13)
   1.9399e-07 prot_P35504 [extracellular] + pmet_HMR_4766 [endoplasmic reticulum] → bilirubin-bisglucuronoside [endoplasmic reticulum] + 2 UDP [endoplasmic reticulum]
   Genes: UGT1A5

38. (No14)
   1.9399e-07 prot_O60656 [extracellular] + pmet_HMR_4766 [endoplasmic reticulum] → bilirubin-bisglucuronoside [endoplasmic reticulum] + 2 UDP [endoplasmic reticulum]
   Genes: UGT1A9

39. (No15)
   1.9399e-07 prot_P22309 [extracellular] + pmet_HMR_4766 [endoplasmic reticulum] → bilirubin-bisglucuronoside [endoplasmic reticulum] + 2 UDP [endoplasmic reticulum]
   Genes: UGT1A1

40. (No16)
   1.9399e-07 prot_Q9HAW9 [extracellular] + pmet_HMR_4766 [endoplasmic reticulum] → bilirubin-bisglucuronoside [endoplasmic reticulum] + 2 UDP [endoplasmic reticulum]
   Genes: ENSG00000242366

41. (No17)
   1.9399e-07 prot_Q9HAW8 [extracellular] + pmet_HMR_4766 [endoplasmic reticulum] → bilirubin-bisglucuronoside [endoplasmic reticulum] + 2 UDP [endoplasmic reticulum]
   Genes: UGT1A10

42. (No18)
   1.9399e-07 prot_P35503 [extracellular] + pmet_HMR_4766 [endoplasmic reticulum] → bilirubin-bisglucuronoside [endoplasmic reticulum] + 2 UDP [endoplasmic reticulum]
   Genes: UGT1A3

43. (No19)
   1.9399e-07 prot_Q9HAW7 [extracellular] + pmet_HMR_4766 [endoplasmic reticulum] → bilirubin-bisglucuronoside [endoplasmic reticulum] + 2 UDP [endoplasmic reticulum]
   Genes: UGT1A7

44. (No20)
   1.9399e-07 prot_P22310 [extracellular] + pmet_HMR_4766 [endoplasmic reticulum] → bilirubin-bisglucuronoside [endoplasmic reticulum] + 2 UDP [endoplasmic reticulum]
   Genes: UGT1A4

45. (No1)
   17alpha-hydroxypregnenolone [endoplasmic reticulum] + H+ [endoplasmic reticulum] + NADPH [endoplasmic reticulum] + 0.5 O2 [endoplasmic reticulum] + 2.1701e-06 prot_P05093 [extracellular] → acetaldehyde [endoplasmic reticulum] + dehydroepiandrosterone [endoplasmic reticulum] + H2O [endoplasmic reticulum] + NADP+ [endoplasmic reticulum]
   Genes: CYP17A1

46. (No1)
   estrone 3-sulfate [endoplasmic reticulum] + H2O [endoplasmic reticulum] + 4.2867e-05 prot_P08842 [extracellular] → estrone [endoplasmic reticulum] + H+ [endoplasmic reticulum] + sulfate [endoplasmic reticulum]
   Genes: STS

47. (arm)
   estrone + UDP-glucuronate → pmet_HMR_7962  (endoplasmic reticulum)
   Genes: UGT1A1 or ENSG00000242366 or UGT1A10

48. (No1)
   1.9399e-07 prot_P22309 [extracellular] + pmet_HMR_7962 [endoplasmic reticulum] → estrone-glucuronide [endoplasmic reticulum] + UDP [endoplasmic reticulum]
   Genes: UGT1A1

49. (No2)
   1.9399e-07 prot_Q9HAW9 [extracellular] + pmet_HMR_7962 [endoplasmic reticulum] → estrone-glucuronide [endoplasmic reticulum] + UDP [endoplasmic reticulum]
   Genes: ENSG00000242366

50. (No3)
   1.9399e-07 prot_Q9HAW8 [extracellular] + pmet_HMR_7962 [endoplasmic reticulum] → estrone-glucuronide [endoplasmic reticulum] + UDP [endoplasmic reticulum]
   Genes: UGT1A10

51. (arm)
   estrone + H+ + NADH → pmet_HMR_7968  (endoplasmic reticulum)
   Genes: HSD17B6 or HSD17B2 or HSD17B1 or ENSG00000112474 or HSD17B7 or HSD17B12 or HSD17B11 or HSD17B8 or ENSG00000225312 or ENSG00000228357 or ENSG00000228712 or ENSG00000232357

52. (No1)
   4.7893e-05 prot_O14756 [extracellular] + pmet_HMR_7968 [endoplasmic reticulum] → estradiol-17beta [endoplasmic reticulum] + NAD+ [endoplasmic reticulum]
   Genes: HSD17B6

53. (arm)
   estradiol-17beta + UDP-glucuronate → pmet_HMR_7648  (endoplasmic reticulum)
   Genes: UGT2B10 or UGT2A3 or UGT2B28 or UGT3A1 or UGT2B4 or UGT1A6 or UGT3A2 or UGT2B7 or UGT2A1 or UGT2B15 or UGT2B17 or UGT2B11 or UGT1A5 or UGT1A9 or UGT1A1 or ENSG00000242366 or UGT1A10 or UGT1A3 or UGT1A7 or UGT1A4

54. (No1)
   1.9399e-07 prot_P36537 [extracellular] + pmet_HMR_7648 [endoplasmic reticulum] → estradiol-17beta 3-glucuronide [endoplasmic reticulum] + UDP [endoplasmic reticulum]
   Genes: UGT2B10

55. (No2)
   1.9399e-07 prot_Q6UWM9 [extracellular] + pmet_HMR_7648 [endoplasmic reticulum] → estradiol-17beta 3-glucuronide [endoplasmic reticulum] + UDP [endoplasmic reticulum]
   Genes: UGT2A3

56. (No3)
   1.9399e-07 prot_Q9BY64 [extracellular] + pmet_HMR_7648 [endoplasmic reticulum] → estradiol-17beta 3-glucuronide [endoplasmic reticulum] + UDP [endoplasmic reticulum]
   Genes: UGT2B28

57. (No4)
   1.9399e-07 prot_Q6NUS8 [extracellular] + pmet_HMR_7648 [endoplasmic reticulum] → estradiol-17beta 3-glucuronide [endoplasmic reticulum] + UDP [endoplasmic reticulum]
   Genes: UGT3A1

58. (No5)
   1.9399e-07 prot_P06133 [extracellular] + pmet_HMR_7648 [endoplasmic reticulum] → estradiol-17beta 3-glucuronide [endoplasmic reticulum] + UDP [endoplasmic reticulum]
   Genes: UGT2B4

59. (No6)
   1.9399e-07 prot_P19224 [extracellular] + pmet_HMR_7648 [endoplasmic reticulum] → estradiol-17beta 3-glucuronide [endoplasmic reticulum] + UDP [endoplasmic reticulum]
   Genes: UGT1A6

60. (No7)
   1.9399e-07 prot_Q3SY77 [extracellular] + pmet_HMR_7648 [endoplasmic reticulum] → estradiol-17beta 3-glucuronide [endoplasmic reticulum] + UDP [endoplasmic reticulum]
   Genes: UGT3A2

61. (No8)
   1.9399e-07 prot_P16662 [extracellular] + pmet_HMR_7648 [endoplasmic reticulum] → estradiol-17beta 3-glucuronide [endoplasmic reticulum] + UDP [endoplasmic reticulum]
   Genes: UGT2B7

62. (No9)
   1.9399e-07 prot_Q9Y4X1 [extracellular] + pmet_HMR_7648 [endoplasmic reticulum] → estradiol-17beta 3-glucuronide [endoplasmic reticulum] + UDP [endoplasmic reticulum]
   Genes: UGT2A1

63. (No10)
   1.9399e-07 prot_P54855 [extracellular] + pmet_HMR_7648 [endoplasmic reticulum] → estradiol-17beta 3-glucuronide [endoplasmic reticulum] + UDP [endoplasmic reticulum]
   Genes: UGT2B15

64. (No11)
   1.9399e-07 prot_O75795 [extracellular] + pmet_HMR_7648 [endoplasmic reticulum] → estradiol-17beta 3-glucuronide [endoplasmic reticulum] + UDP [endoplasmic reticulum]
   Genes: UGT2B17

65. (No12)
   1.9399e-07 prot_O75310 [extracellular] + pmet_HMR_7648 [endoplasmic reticulum] → estradiol-17beta 3-glucuronide [endoplasmic reticulum] + UDP [endoplasmic reticulum]
   Genes: UGT2B11

66. (No13)
   1.9399e-07 prot_P35504 [extracellular] + pmet_HMR_7648 [endoplasmic reticulum] → estradiol-17beta 3-glucuronide [endoplasmic reticulum] + UDP [endoplasmic reticulum]
   Genes: UGT1A5

67. (No14)
   1.9399e-07 prot_O60656 [extracellular] + pmet_HMR_7648 [endoplasmic reticulum] → estradiol-17beta 3-glucuronide [endoplasmic reticulum] + UDP [endoplasmic reticulum]
   Genes: UGT1A9

68. (No15)
   1.9399e-07 prot_P22309 [extracellular] + pmet_HMR_7648 [endoplasmic reticulum] → estradiol-17beta 3-glucuronide [endoplasmic reticulum] + UDP [endoplasmic reticulum]
   Genes: UGT1A1

69. (No16)
   1.9399e-07 prot_Q9HAW9 [extracellular] + pmet_HMR_7648 [endoplasmic reticulum] → estradiol-17beta 3-glucuronide [endoplasmic reticulum] + UDP [endoplasmic reticulum]
   Genes: ENSG00000242366

70. (No17)
   1.9399e-07 prot_Q9HAW8 [extracellular] + pmet_HMR_7648 [endoplasmic reticulum] → estradiol-17beta 3-glucuronide [endoplasmic reticulum] + UDP [endoplasmic reticulum]
   Genes: UGT1A10

71. (No18)
   1.9399e-07 prot_P35503 [extracellular] + pmet_HMR_7648 [endoplasmic reticulum] → estradiol-17beta 3-glucuronide [endoplasmic reticulum] + UDP [endoplasmic reticulum]
   Genes: UGT1A3

72. (No19)
   1.9399e-07 prot_Q9HAW7 [extracellular] + pmet_HMR_7648 [endoplasmic reticulum] → estradiol-17beta 3-glucuronide [endoplasmic reticulum] + UDP [endoplasmic reticulum]
   Genes: UGT1A7

73. (No20)
   1.9399e-07 prot_P22310 [extracellular] + pmet_HMR_7648 [endoplasmic reticulum] → estradiol-17beta 3-glucuronide [endoplasmic reticulum] + UDP [endoplasmic reticulum]
   Genes: UGT1A4

74. (No2)
   4.7893e-05 prot_P37059 [extracellular] + pmet_HMR_7968 [endoplasmic reticulum] → estradiol-17beta [endoplasmic reticulum] + NAD+ [endoplasmic reticulum]
   Genes: HSD17B2

75. (No3)
   pmet_HMR_7968 [endoplasmic reticulum] + 4.7893e-05 prot_P14061 [extracellular] → estradiol-17beta [endoplasmic reticulum] + NAD+ [endoplasmic reticulum]
   Genes: HSD17B1

76. (No4)
   5.4466e-07 prot_Q92506 [extracellular] + pmet_HMR_7968 [endoplasmic reticulum] → estradiol-17beta [endoplasmic reticulum] + NAD+ [endoplasmic reticulum]
   Genes: ENSG00000112474

77. (No5)
   pmet_HMR_7968 [endoplasmic reticulum] + 4.7893e-05 prot_P56937 [extracellular] → estradiol-17beta [endoplasmic reticulum] + NAD+ [endoplasmic reticulum]
   Genes: HSD17B7

78. (No6)
   5.4466e-07 prot_Q53GQ0 [extracellular] + pmet_HMR_7968 [endoplasmic reticulum] → estradiol-17beta [endoplasmic reticulum] + NAD+ [endoplasmic reticulum]
   Genes: HSD17B12

79. (No7)
   4.7893e-05 prot_Q8NBQ5 [extracellular] + pmet_HMR_7968 [endoplasmic reticulum] → estradiol-17beta [endoplasmic reticulum] + NAD+ [endoplasmic reticulum]
   Genes: HSD17B11

80. (arm)
   estrone [endoplasmic reticulum] + H+ [cytosol] + NADPH [endoplasmic reticulum] → pmet_HMR_2041 [endoplasmic reticulum]
   Genes: HSD17B6 or HSD17B2 or HSD17B1 or ENSG00000112474 or HSD17B7 or HSD17B12 or HSD17B11 or HSD17B8 or ENSG00000225312 or ENSG00000228357 or ENSG00000228712 or ENSG00000232357

81. (No1)
   4.7893e-05 prot_O14756 [extracellular] + pmet_HMR_2041 [endoplasmic reticulum] → estradiol-17beta [endoplasmic reticulum] + NADP+ [endoplasmic reticulum]
   Genes: HSD17B6

82. (No2)
   4.7893e-05 prot_P37059 [extracellular] + pmet_HMR_2041 [endoplasmic reticulum] → estradiol-17beta [endoplasmic reticulum] + NADP+ [endoplasmic reticulum]
   Genes: HSD17B2

83. (No3)
   4.7893e-05 prot_P14061 [extracellular] + pmet_HMR_2041 [endoplasmic reticulum] → estradiol-17beta [endoplasmic reticulum] + NADP+ [endoplasmic reticulum]
   Genes: HSD17B1

84. (No4)
   1.5518e-06 prot_Q92506 [extracellular] + pmet_HMR_2041 [endoplasmic reticulum] → estradiol-17beta [endoplasmic reticulum] + NADP+ [endoplasmic reticulum]
   Genes: ENSG00000112474

85. (No5)
   4.7893e-05 prot_P56937 [extracellular] + pmet_HMR_2041 [endoplasmic reticulum] → estradiol-17beta [endoplasmic reticulum] + NADP+ [endoplasmic reticulum]
   Genes: HSD17B7

86. (No6)
   1.5518e-06 prot_Q53GQ0 [extracellular] + pmet_HMR_2041 [endoplasmic reticulum] → estradiol-17beta [endoplasmic reticulum] + NADP+ [endoplasmic reticulum]
   Genes: HSD17B12

87. (No7)
   4.7893e-05 prot_Q8NBQ5 [extracellular] + pmet_HMR_2041 [endoplasmic reticulum] → estradiol-17beta [endoplasmic reticulum] + NADP+ [endoplasmic reticulum]
   Genes: HSD17B11

88. Testicular 17-Beta-Hydroxysteroid Dehydrogenase (No1)
   estrone [endoplasmic reticulum] + H+ [endoplasmic reticulum] + NADPH [endoplasmic reticulum] + 4.7893e-05 prot_P56937 [extracellular] → estradiol-17beta [endoplasmic reticulum] + NADP+ [endoplasmic reticulum]
   Genes: HSD17B7

89. (No1)
   H2O [endoplasmic reticulum] + pregnenolone sulfate [endoplasmic reticulum] + 4.2867e-05 prot_P08842 [extracellular] → H+ [endoplasmic reticulum] + pregnenolone [endoplasmic reticulum] + sulfate [endoplasmic reticulum]
   Genes: STS

90. (arm)
   NAD+ + pregnenolone → pmet_HMR_7931  (endoplasmic reticulum)
   Genes: HSD3B1 or HSD3B2

91. (No1)
   pmet_HMR_7931 [endoplasmic reticulum] + 0.0023148 prot_P14060 [extracellular] → H+ [endoplasmic reticulum] + NADH [endoplasmic reticulum] + progesterone [endoplasmic reticulum]
   Genes: HSD3B1

92. (No1)
   H+ [endoplasmic reticulum] + NADPH [endoplasmic reticulum] + O2 [endoplasmic reticulum] + progesterone [endoplasmic reticulum] + 9.9206e-05 prot_P08686 [extracellular] → 11-deoxycorticosterone [endoplasmic reticulum] + H2O [endoplasmic reticulum] + NADP+ [endoplasmic reticulum]
   Genes: ENSG00000198457

93. (No1)
   H+ [endoplasmic reticulum] + NADPH [endoplasmic reticulum] + O2 [endoplasmic reticulum] + progesterone [endoplasmic reticulum] + 0.0057511 prot_P05093 [extracellular] → 17alpha-hydroxyprogesterone [endoplasmic reticulum] + H2O [endoplasmic reticulum] + NADP+ [endoplasmic reticulum]
   Genes: CYP17A1

94. (No1)
   17alpha-hydroxyprogesterone [endoplasmic reticulum] + H+ [endoplasmic reticulum] + NADPH [endoplasmic reticulum] + O2 [endoplasmic reticulum] + 6.9444e-05 prot_P08686 [extracellular] → 11-deoxycortisol [endoplasmic reticulum] + H2O [endoplasmic reticulum] + NADP+ [endoplasmic reticulum]
   Genes: ENSG00000198457

95. (No1)
   17alpha-hydroxyprogesterone [endoplasmic reticulum] + H+ [endoplasmic reticulum] + NADPH [endoplasmic reticulum] + 0.5 O2 [endoplasmic reticulum] + 2.1701e-06 prot_P05093 [extracellular] → 4-androstene-3,17-dione [endoplasmic reticulum] + acetaldehyde [endoplasmic reticulum] + H2O [endoplasmic reticulum] + NADP+ [endoplasmic reticulum]
   Genes: CYP17A1

96. (arm)
   4-androstene-3,17-dione + NADPH + 2 O2 → pmet_HMR_7940  (endoplasmic reticulum)
   Genes: CYP3A43 or CYP2D6 or CYP3A5 or CYP2C18 or CYP2E1 or CYP2J2 or CYP19A1 or CYP1B1 or CYP2C9 or CYP2C8 or CYP1A1 or CYP1A2 or CYP4B1 or CYP2U1 or CYP3A4 or CYP3A7 or CYP2S1 or CYP4F11 or CYP4Z1 or CYP4F12 or CYP4X1 or CYP4F8 or CYP2B6 or CYP2F1 or CYP2A13 or CYP2A7 or CYP2A6 or ENSG00000272532 or ENSG00000275211 or ENSG00000280905 or CYP3A7-CYP3A51P or ENSG00000282966 or ENSG00000283284

97. (No1)
   2.1786e-05 prot_Q9HB55 [extracellular] + pmet_HMR_7940 [endoplasmic reticulum] → estrone [endoplasmic reticulum] + formate [endoplasmic reticulum] + 2 H2O [endoplasmic reticulum] + NADP+ [endoplasmic reticulum]
   Genes: CYP3A43

98. (No2)
   2.1786e-05 prot_P10635 [extracellular] + pmet_HMR_7940 [endoplasmic reticulum] → estrone [endoplasmic reticulum] + formate [endoplasmic reticulum] + 2 H2O [endoplasmic reticulum] + NADP+ [endoplasmic reticulum]
   Genes: CYP2D6

99. (No3)
   2.1786e-05 prot_P20815 [extracellular] + pmet_HMR_7940 [endoplasmic reticulum] → estrone [endoplasmic reticulum] + formate [endoplasmic reticulum] + 2 H2O [endoplasmic reticulum] + NADP+ [endoplasmic reticulum]
   Genes: CYP3A5

100. (No4)
   2.1786e-05 prot_P33260 [extracellular] + pmet_HMR_7940 [endoplasmic reticulum] → estrone [endoplasmic reticulum] + formate [endoplasmic reticulum] + 2 H2O [endoplasmic reticulum] + NADP+ [endoplasmic reticulum]
   Genes: CYP2C18

101. (No5)
   1.177e-05 prot_P05181 [extracellular] + pmet_HMR_7940 [endoplasmic reticulum] → estrone [endoplasmic reticulum] + formate [endoplasmic reticulum] + 2 H2O [endoplasmic reticulum] + NADP+ [endoplasmic reticulum]
   Genes: CYP2E1

102. (No6)
   2.1786e-05 prot_P51589 [extracellular] + pmet_HMR_7940 [endoplasmic reticulum] → estrone [endoplasmic reticulum] + formate [endoplasmic reticulum] + 2 H2O [endoplasmic reticulum] + NADP+ [endoplasmic reticulum]
   Genes: CYP2J2

103. (No7)
   5.3163e-06 prot_P11511 [extracellular] + pmet_HMR_7940 [endoplasmic reticulum] → estrone [endoplasmic reticulum] + formate [endoplasmic reticulum] + 2 H2O [endoplasmic reticulum] + NADP+ [endoplasmic reticulum]
   Genes: CYP19A1

104. (No8)
   2.1786e-05 prot_Q16678 [extracellular] + pmet_HMR_7940 [endoplasmic reticulum] → estrone [endoplasmic reticulum] + formate [endoplasmic reticulum] + 2 H2O [endoplasmic reticulum] + NADP+ [endoplasmic reticulum]
   Genes: CYP1B1

105. (No9)
   1.177e-05 prot_P11712 [extracellular] + pmet_HMR_7940 [endoplasmic reticulum] → estrone [endoplasmic reticulum] + formate [endoplasmic reticulum] + 2 H2O [endoplasmic reticulum] + NADP+ [endoplasmic reticulum]
   Genes: CYP2C9

106. (No10)
   2.1786e-05 prot_P10632 [extracellular] + pmet_HMR_7940 [endoplasmic reticulum] → estrone [endoplasmic reticulum] + formate [endoplasmic reticulum] + 2 H2O [endoplasmic reticulum] + NADP+ [endoplasmic reticulum]
   Genes: CYP2C8

107. (No11)
   2.1786e-05 prot_P04798 [extracellular] + pmet_HMR_7940 [endoplasmic reticulum] → estrone [endoplasmic reticulum] + formate [endoplasmic reticulum] + 2 H2O [endoplasmic reticulum] + NADP+ [endoplasmic reticulum]
   Genes: CYP1A1

108. (No12)
   2.1786e-05 prot_P05177 [extracellular] + pmet_HMR_7940 [endoplasmic reticulum] → estrone [endoplasmic reticulum] + formate [endoplasmic reticulum] + 2 H2O [endoplasmic reticulum] + NADP+ [endoplasmic reticulum]
   Genes: CYP1A2

109. (No13)
   2.1786e-05 prot_P13584 [extracellular] + pmet_HMR_7940 [endoplasmic reticulum] → estrone [endoplasmic reticulum] + formate [endoplasmic reticulum] + 2 H2O [endoplasmic reticulum] + NADP+ [endoplasmic reticulum]
   Genes: CYP4B1

110. (No14)
   2.1786e-05 prot_Q7Z449 [extracellular] + pmet_HMR_7940 [endoplasmic reticulum] → estrone [endoplasmic reticulum] + formate [endoplasmic reticulum] + 2 H2O [endoplasmic reticulum] + NADP+ [endoplasmic reticulum]
   Genes: CYP2U1

111. (No15)
   2.1786e-05 prot_P08684 [extracellular] + pmet_HMR_7940 [endoplasmic reticulum] → estrone [endoplasmic reticulum] + formate [endoplasmic reticulum] + 2 H2O [endoplasmic reticulum] + NADP+ [endoplasmic reticulum]
   Genes: CYP3A4

112. (No16)
   2.1786e-05 prot_P24462 [extracellular] + pmet_HMR_7940 [endoplasmic reticulum] → estrone [endoplasmic reticulum] + formate [endoplasmic reticulum] + 2 H2O [endoplasmic reticulum] + NADP+ [endoplasmic reticulum]
   Genes: CYP3A7

113. (No17)
   2.1786e-05 prot_Q96SQ9 [extracellular] + pmet_HMR_7940 [endoplasmic reticulum] → estrone [endoplasmic reticulum] + formate [endoplasmic reticulum] + 2 H2O [endoplasmic reticulum] + NADP+ [endoplasmic reticulum]
   Genes: CYP2S1

114. (No18)
   0.0006065 prot_Q9HBI6 [extracellular] + pmet_HMR_7940 [endoplasmic reticulum] → estrone [endoplasmic reticulum] + formate [endoplasmic reticulum] + 2 H2O [endoplasmic reticulum] + NADP+ [endoplasmic reticulum]
   Genes: CYP4F11

115. (No19)
   2.1786e-05 prot_Q86W10 [extracellular] + pmet_HMR_7940 [endoplasmic reticulum] → estrone [endoplasmic reticulum] + formate [endoplasmic reticulum] + 2 H2O [endoplasmic reticulum] + NADP+ [endoplasmic reticulum]
   Genes: CYP4Z1

116. (No20)
   2.1786e-05 prot_Q9HCS2 [extracellular] + pmet_HMR_7940 [endoplasmic reticulum] → estrone [endoplasmic reticulum] + formate [endoplasmic reticulum] + 2 H2O [endoplasmic reticulum] + NADP+ [endoplasmic reticulum]
   Genes: CYP4F12

117. (No21)
   2.1786e-05 prot_Q8N118 [extracellular] + pmet_HMR_7940 [endoplasmic reticulum] → estrone [endoplasmic reticulum] + formate [endoplasmic reticulum] + 2 H2O [endoplasmic reticulum] + NADP+ [endoplasmic reticulum]
   Genes: CYP4X1

118. (No22)
   2.1786e-05 prot_P98187 [extracellular] + pmet_HMR_7940 [endoplasmic reticulum] → estrone [endoplasmic reticulum] + formate [endoplasmic reticulum] + 2 H2O [endoplasmic reticulum] + NADP+ [endoplasmic reticulum]
   Genes: CYP4F8

119. (No23)
   1.177e-05 prot_P20813 [extracellular] + pmet_HMR_7940 [endoplasmic reticulum] → estrone [endoplasmic reticulum] + formate [endoplasmic reticulum] + 2 H2O [endoplasmic reticulum] + NADP+ [endoplasmic reticulum]
   Genes: CYP2B6

120. (No24)
   2.1786e-05 prot_P24903 [extracellular] + pmet_HMR_7940 [endoplasmic reticulum] → estrone [endoplasmic reticulum] + formate [endoplasmic reticulum] + 2 H2O [endoplasmic reticulum] + NADP+ [endoplasmic reticulum]
   Genes: CYP2F1

121. (No25)
   2.1786e-05 prot_Q16696 [extracellular] + pmet_HMR_7940 [endoplasmic reticulum] → estrone [endoplasmic reticulum] + formate [endoplasmic reticulum] + 2 H2O [endoplasmic reticulum] + NADP+ [endoplasmic reticulum]
   Genes: CYP2A13

122. (No26)
   2.1786e-05 prot_P20853 [extracellular] + pmet_HMR_7940 [endoplasmic reticulum] → estrone [endoplasmic reticulum] + formate [endoplasmic reticulum] + 2 H2O [endoplasmic reticulum] + NADP+ [endoplasmic reticulum]
   Genes: CYP2A7

123. (No27)
   1.177e-05 prot_P11509 [extracellular] + pmet_HMR_7940 [endoplasmic reticulum] → estrone [endoplasmic reticulum] + formate [endoplasmic reticulum] + 2 H2O [endoplasmic reticulum] + NADP+ [endoplasmic reticulum]
   Genes: CYP2A6

124. (arm)
   4-androstene-3,17-dione + H+ + NADH → pmet_HMR_7955  (endoplasmic reticulum)
   Genes: HSD17B6 or HSD17B2 or ENSG00000112474 or HSD17B8 or ENSG00000225312 or ENSG00000228357 or ENSG00000228712 or ENSG00000232357

125. (No1)
   pmet_HMR_7955 [endoplasmic reticulum] + 0.0004067 prot_O14756 [extracellular] → NAD+ [endoplasmic reticulum] + testosterone [endoplasmic reticulum]
   Genes: HSD17B6

126. (arm)
   NADPH + 2 O2 + testosterone → pmet_HMR_7941  (endoplasmic reticulum)
   Genes: CYP3A43 or CYP2D6 or CYP3A5 or CYP2C18 or CYP2E1 or CYP2J2 or CYP19A1 or CYP1B1 or CYP2C9 or CYP2C8 or CYP1A1 or CYP1A2 or CYP4B1 or CYP2U1 or CYP3A4 or CYP3A7 or CYP2S1 or CYP4F11 or CYP4Z1 or CYP4F12 or CYP4X1 or CYP4F8 or CYP2B6 or CYP2F1 or CYP2A13 or CYP2A7 or CYP2A6 or ENSG00000272532 or ENSG00000275211 or ENSG00000280905 or CYP3A7-CYP3A51P or ENSG00000282966 or ENSG00000283284